output_orthofinder_from_LF82 (PaulineGHG/aucomana): streptorubin B biosynthesis
Organism: an organism or community that the file does not name
9 reactions and 2 genes.

1. crotonyl-[acp] reductase (RXN-9657)
   a (2E)-but-2-enoyl-[acp] + NADH + H+ => a butanoyl-[acp] + NAD+  (cytosol)
   Genes: UTI89_C1561

2. 3-oxo-hexanoyl-[acyl-carrier protein] synthase (RXN-9516)
   a butanoyl-[acp] + a malonyl-[acp] + H+ => a 3-oxohexanoyl-[acp] + CO2 + a soluble [acyl-carrier protein]  (cytosol)
   Genes: UTI89_C2608

3. trans hex-2-enoyl-[acp]-reductase (RXN-9658)
   a (2E)-hex-2-enoyl-[acp] + NADH + H+ => a hexanoyl-[acp] + NAD+  (cytosol)
   Genes: UTI89_C1561

4. 3-oxo-octanoyl-[acyl-carrier protein] synthase (RXN-9523)
   a hexanoyl-[acp] + a malonyl-[acp] + H+ => a 3-oxooctanoyl-[acp] + CO2 + a soluble [acyl-carrier protein]  (cytosol)
   Genes: UTI89_C2608

5. trans oct-2-enoyl-[acp] reductase (RXN-9659)
   a (2E)-oct-2-enoyl-[acp] + NADH + H+ => an octanoyl-[acp] + NAD+  (cytosol)
   Genes: UTI89_C1561

6. 3-oxo-decanoyl-[acyl-carrier protein] synthase (RXN-9527)
   an octanoyl-[acp] + a malonyl-[acp] + H+ => a 3-oxodecanoyl-[acp] + CO2 + a soluble [acyl-carrier protein]  (cytosol)
   Genes: UTI89_C2608

7. trans-Δ2-decenoyl-[acp]-reductase (RXN-9660)
   a (2E)-dec-2-enoyl-[acp] + NADH + H+ => a decanoyl-[acyl-carrier protein] + NAD+  (cytosol)
   Genes: UTI89_C1561

8. 3-oxo-dodecanoyl-[acyl-carrier protein] synthase (RXN-9531)
   a decanoyl-[acyl-carrier protein] + a malonyl-[acp] + H+ => a 3-oxododecanoyl-[acp] + CO2 + a soluble [acyl-carrier protein]  (cytosol)
   Genes: UTI89_C2608

9. trans dodec-2-enoyl-[acp] reductase (RXN-9661)
   a (2E)-dodec-2-enoyl-[acp] + NADH + H+ => a dodecanoyl-[acp] + NAD+  (cytosol)
   Genes: UTI89_C1561

Genes: UTI89_C2608, UTI89_C1561